# Phosphatidylcholine Biosynthesis PC(20:0/20:5(5Z,8Z,11Z,14Z,17Z)) (SMP0080719, PW081735)

Organism: Bos taurus
Category: Metabolic
Propagated by homology from PW015453

## Description
Phosphatidylcholines (PC) are a class of phospholipids that incorporate a phosphocholine headgroup into a diacylglycerol backbone. They are the most abundant phospholipid in eukaryotic cell membranes and has both structural and signalling roles. In eukaryotes, there exist two phosphatidylcholine biosynthesis pathways: the Kennedy pathway and the methylation pathway. The Kennedy pathway begins with the direct phosphorylation of free choline into phosphocholine followed by conversion into CDP-choline and subsequently phosphatidylcholine. It is the major synthesis route in animals. The methylation pathway involves the 3 successive methylations of phosphatidylethanolamine to form phosphatidylcholine. The first reaction of the Kennedy pathway involves the cytosol-localized enzyme choline/ethanolamine kinase catalyzing the conversion of choline into phosphocholine. Second, choline-phosphate cytidylyltransferase, localized to the endoplasmic reticulum membrane, catalyzes the conversion of phosphocholine to CDP-choline. Last, choline/ethanolaminephosphotransferase catalyzes phosphatidylcholine biosynthesis from CDP-choline. It requires either magnesium or manganese ions as cofactors. A parallel Kennedy pathway forms phosphatidylethanolamine from ethanolamine - the only difference being a different enzyme, ethanolamine-phosphate cytidylyltransferase, catalyzing the second step. Phosphatidylethanolamine is also synthesized from phosphatidylserine in the mitochondrial membrane by phosphatidylserine decarboxylase. Phosphatidylethanolamine funnels into the methylation pathway in which phosphatidylethanolamine N-methyltransferase (PEMT) then catalyzes three sequential N-methylation steps to convert phosphatidylethanolamine to phosphatidylcholine. PEMT uses S-adenosyl-L-methionine as a methyl donor.

## Reactions and transport
1. PS(20:0/20:5(5Z,8Z,11Z,14Z,17Z)) => Carbon dioxide + PE(20:0/20:5(5Z,8Z,11Z,14Z,17Z)); enzyme: Phosphatidylserine decarboxylase proenzyme, mitochondrial (PISD)
2. Transport: PE(20:0/20:5(5Z,8Z,11Z,14Z,17Z)) [Endoplasmic Reticulum Membrane] => PE(20:0/20:5(5Z,8Z,11Z,14Z,17Z)) [Mitochondrial membrane]
3. Transport: PE(20:0/20:5(5Z,8Z,11Z,14Z,17Z)) [Mitochondrial Inner Membrane] => PE(20:0/20:5(5Z,8Z,11Z,14Z,17Z)) [Mitochondrial membrane]
4. PE(20:0/20:5(5Z,8Z,11Z,14Z,17Z)) + S-Adenosylmethionine => S-Adenosylhomocysteine + PE-NMe(20:0/20:5(5Z,8Z,11Z,14Z,17Z)); enzyme: Phosphatidylethanolamine N-methyltransferase (PEMT)
5. PE-NMe(20:0/20:5(5Z,8Z,11Z,14Z,17Z)) + S-Adenosylmethionine => S-Adenosylhomocysteine + PE-NMe2(20:0/20:5(5Z,8Z,11Z,14Z,17Z)); enzyme: Phosphatidylethanolamine N-methyltransferase (PEMT); EC 2.1.1.71
6. PE-NMe2(20:0/20:5(5Z,8Z,11Z,14Z,17Z)) + S-Adenosylmethionine => S-Adenosylhomocysteine + PC(20:0/20:5(5Z,8Z,11Z,14Z,17Z)); enzyme: Phosphatidylethanolamine N-methyltransferase (PEMT); EC 2.1.1.71
7. Transport: PC(20:0/20:5(5Z,8Z,11Z,14Z,17Z)) [Endoplasmic Reticulum Membrane] => PC(20:0/20:5(5Z,8Z,11Z,14Z,17Z)) [Mitochondrial membrane]
8. Ethanolamine + Adenosine triphosphate => Adenosine diphosphate + Hydrogen Ion + O-Phosphoethanolamine; enzyme: Choline kinase alpha (CHKA); EC 2.7.1.82
9. Cytidine triphosphate + O-Phosphoethanolamine => CDP-Ethanolamine + Pyrophosphate; enzyme: Ethanolamine-phosphate cytidylyltransferase (PCYT2); EC 2.7.7.14
10. CDP-Ethanolamine + DG(20:0/20:5(5Z,8Z,11Z,14Z,17Z)/0:0) => Cytidine monophosphate + PE(20:0/20:5(5Z,8Z,11Z,14Z,17Z)); enzyme: Ethanolaminephosphotransferase 1 (SELENOI)
11. Choline + Adenosine triphosphate => Adenosine diphosphate + Phosphorylcholine; enzyme: Choline kinase alpha (CHKA)
12. Cytidine triphosphate + Phosphorylcholine => CDP-Choline + Pyrophosphate; enzyme: Ethanolamine-phosphate cytidylyltransferase (PCYT2); EC 2.7.7.15
13. CDP-Choline + DG(20:0/20:5(5Z,8Z,11Z,14Z,17Z)/0:0) => Cytidine monophosphate + Hydrogen Ion + PC(20:0/20:5(5Z,8Z,11Z,14Z,17Z)); enzyme: Ethanolaminephosphotransferase 1 (SELENOI)

## Proteins
Phosphatidylethanolamine N-methyltransferase (PEMT, Q7YRH6); Phosphatidylserine decarboxylase proenzyme, mitochondrial (PISD, Q58DH2); Ethanolamine-phosphate cytidylyltransferase (PCYT2, Q5EA75); Choline kinase alpha (CHKA, F1MI39); Ethanolaminephosphotransferase 1 (SELENOI, Q17QM4)

## Metabolites
Adenosine diphosphate; Adenosine triphosphate; CDP-Choline; CDP-Ethanolamine; Carbon dioxide; Choline; Cytidine monophosphate; Cytidine triphosphate; DG(20:0/20:5(5Z,8Z,11Z,14Z,17Z)/0:0); Ethanolamine; Hydrogen Ion; O-Phosphoethanolamine; PC(20:0/20:5(5Z,8Z,11Z,14Z,17Z)); PE(20:0/20:5(5Z,8Z,11Z,14Z,17Z)); PE-NMe(20:0/20:5(5Z,8Z,11Z,14Z,17Z)); PE-NMe2(20:0/20:5(5Z,8Z,11Z,14Z,17Z)); PS(20:0/20:5(5Z,8Z,11Z,14Z,17Z)); Phosphorylcholine; Pyrophosphate; S-Adenosylhomocysteine; S-Adenosylmethionine